One subsystem of bin47.mdl (vicru93/Community-scale-metabolic-modelling-in-AD), a genome-scale metabolic model of an organism or community that the file does not name: 10 reactions and 66 genes.
The model file names no subsystems; reactions are grouped by the subsystem or pathway that their identifiers have in BiGG, VMH, KEGG or MetaCyc, so a group may be only a fragment of its pathway.

1. Na+/glutamate symport
   L-Glutamate [extracellular space] + Na+ [extracellular space] <-> L-Glutamate [cytosol] + Na+ [cytosol]
   Genes: (bin47.fa_assembly.RAST.CDS.1751 and bin47.fa_assembly.RAST.CDS.319 and bin47.fa_assembly.RAST.CDS.319_mRNA and bin47.fa_assembly.RAST.CDS.1751_mRNA) or bin47.fa_assembly.RAST.CDS.641
   MetaNetX MNXR100285

2. nonpolar-amino-acid-transporting ATPase, EC 3.6.3.22
   H2O [cytosol] + ATP [cytosol] + L-Leucine [extracellular space] -> ADP [cytosol] + Phosphate [cytosol] + H+ [cytosol] + L-Leucine [cytosol]
   Genes: bin47.fa_assembly.RAST.CDS.1871 and bin47.fa_assembly.RAST.CDS.1482_mRNA and bin47.fa_assembly.RAST.CDS.425_mRNA and bin47.fa_assembly.RAST.CDS.1895 and bin47.fa_assembly.RAST.CDS.2454_mRNA and bin47.fa_assembly.RAST.CDS.1870_mRNA and bin47.fa_assembly.RAST.CDS.1486 and bin47.fa_assembly.RAST.CDS.1873_mRNA and bin47.fa_assembly.RAST.CDS.1486_mRNA and bin47.fa_assembly.RAST.CDS.1476 and bin47.fa_assembly.RAST.CDS.2452_mRNA and bin47.fa_assembly.RAST.CDS.1474_mRNA and bin47.fa_assembly.RAST.CDS.1485 and bin47.fa_assembly.RAST.CDS.1484 and bin47.fa_assembly.RAST.CDS.1895_mRNA and bin47.fa_assembly.RAST.CDS.426_mRNA and bin47.fa_assembly.RAST.CDS.2452 and bin47.fa_assembly.RAST.CDS.1873 and bin47.fa_assembly.RAST.CDS.2453 and bin47.fa_assembly.RAST.CDS.1483_mRNA and bin47.fa_assembly.RAST.CDS.1875_mRNA and bin47.fa_assembly.RAST.CDS.1478 and bin47.fa_assembly.RAST.CDS.1476_mRNA and bin47.fa_assembly.RAST.CDS.1477_mRNA and bin47.fa_assembly.RAST.CDS.1874 and bin47.fa_assembly.RAST.CDS.2455_mRNA and bin47.fa_assembly.RAST.CDS.1870 and bin47.fa_assembly.RAST.CDS.2451_mRNA and bin47.fa_assembly.RAST.CDS.1474 and bin47.fa_assembly.RAST.CDS.427 and bin47.fa_assembly.RAST.CDS.2455 and bin47.fa_assembly.RAST.CDS.1478_mRNA and bin47.fa_assembly.RAST.CDS.1475 and bin47.fa_assembly.RAST.CDS.1482 and bin47.fa_assembly.RAST.CDS.1875 and bin47.fa_assembly.RAST.CDS.1477 and bin47.fa_assembly.RAST.CDS.1485_mRNA and bin47.fa_assembly.RAST.CDS.425 and bin47.fa_assembly.RAST.CDS.1874_mRNA and bin47.fa_assembly.RAST.CDS.1484_mRNA and bin47.fa_assembly.RAST.CDS.1871_mRNA and bin47.fa_assembly.RAST.CDS.426 and bin47.fa_assembly.RAST.CDS.2454 and bin47.fa_assembly.RAST.CDS.2451 and bin47.fa_assembly.RAST.CDS.427_mRNA and bin47.fa_assembly.RAST.CDS.428 and bin47.fa_assembly.RAST.CDS.1483 and bin47.fa_assembly.RAST.CDS.1475_mRNA and bin47.fa_assembly.RAST.CDS.2453_mRNA and bin47.fa_assembly.RAST.CDS.428_mRNA
   MetaNetX MNXR101054

3. Uracil permease, EC 2.A.40.-.-
   H+ [extracellular space] + Uracil [extracellular space] <-> H+ [cytosol] + Uracil [cytosol]
   Genes: bin47.fa_assembly.RAST.CDS.700_mRNA and bin47.fa_assembly.RAST.CDS.700
   MetaNetX MNXR105148

4. D-Glucose-ABC transport, EC 7.5.2.-
   H2O [cytosol] + ATP [cytosol] + D-Glucose [extracellular space] -> ADP [cytosol] + Phosphate [cytosol] + D-Glucose [cytosol] + H+ [cytosol]
   Genes: bin47.fa_assembly.RAST.CDS.1437_mRNA and bin47.fa_assembly.RAST.CDS.1437
   MetaNetX MNXR100236, MNXR141014

5. Adenosylcobalamin transport via ABC system (periplasm), EC 3.6.3.33
   H2O [cytosol] + ATP [cytosol] + Calomide [extracellular space] -> ADP [cytosol] + Phosphate [cytosol] + H+ [cytosol] + Calomide [cytosol]
   Genes: bin47.fa_assembly.RAST.CDS.2040 and bin47.fa_assembly.RAST.CDS.2039
   MetaNetX MNXR138018

6. D-alanyl-D-alanine (DalaDala) transport via ABC system (periplasm), EC 3.6.3.23
   H2O [cytosol] + ATP [cytosol] + Ala-Ala [extracellular space] -> ADP [cytosol] + Phosphate [cytosol] + H+ [cytosol] + Ala-Ala [cytosol]
   Genes: bin47.fa_assembly.RAST.CDS.2521 and bin47.fa_assembly.RAST.CDS.1907 and bin47.fa_assembly.RAST.CDS.956 and bin47.fa_assembly.RAST.CDS.298 and bin47.fa_assembly.RAST.CDS.957
   MetaNetX MNXR95677

7. H2Ot5
   H2O [extracellular space] <-> H2O [cytosol]
   MetaNetX MNXR98641

8. acetate reversible transport via proton symport, EC 2.A.1.13.-
   Acetate [extracellular space] + H+ [extracellular space] <-> Acetate [cytosol] + H+ [cytosol]
   MetaNetX MNXR95429

9. hydrogen transport via diffusion (extracellular to periplasm)
   H2 [cytosol] <-> H2 [extracellular space]
   MetaNetX MNXR100495

10. manganese transport in via proton symport, EC 2.A.55.-.-
   Mn2+ [extracellular space] + H+ [extracellular space] -> Mn2+ [cytosol] + H+ [cytosol]
   MetaNetX MNXR101681

Genes: bin47.fa_assembly.RAST.CDS.1751, bin47.fa_assembly.RAST.CDS.319, bin47.fa_assembly.RAST.CDS.319_mRNA, bin47.fa_assembly.RAST.CDS.1751_mRNA, bin47.fa_assembly.RAST.CDS.641, bin47.fa_assembly.RAST.CDS.1871, bin47.fa_assembly.RAST.CDS.1482_mRNA, bin47.fa_assembly.RAST.CDS.425_mRNA, bin47.fa_assembly.RAST.CDS.1895, bin47.fa_assembly.RAST.CDS.2454_mRNA, bin47.fa_assembly.RAST.CDS.1870_mRNA, bin47.fa_assembly.RAST.CDS.1486, bin47.fa_assembly.RAST.CDS.1873_mRNA, bin47.fa_assembly.RAST.CDS.1486_mRNA, bin47.fa_assembly.RAST.CDS.1476, bin47.fa_assembly.RAST.CDS.2452_mRNA, bin47.fa_assembly.RAST.CDS.1474_mRNA, bin47.fa_assembly.RAST.CDS.1485, bin47.fa_assembly.RAST.CDS.1484, bin47.fa_assembly.RAST.CDS.1895_mRNA, bin47.fa_assembly.RAST.CDS.426_mRNA, bin47.fa_assembly.RAST.CDS.2452, bin47.fa_assembly.RAST.CDS.1873, bin47.fa_assembly.RAST.CDS.2453, bin47.fa_assembly.RAST.CDS.1483_mRNA, bin47.fa_assembly.RAST.CDS.1875_mRNA, bin47.fa_assembly.RAST.CDS.1478, bin47.fa_assembly.RAST.CDS.1476_mRNA, bin47.fa_assembly.RAST.CDS.1477_mRNA, bin47.fa_assembly.RAST.CDS.1874, bin47.fa_assembly.RAST.CDS.2455_mRNA, bin47.fa_assembly.RAST.CDS.1870, bin47.fa_assembly.RAST.CDS.2451_mRNA, bin47.fa_assembly.RAST.CDS.1474, bin47.fa_assembly.RAST.CDS.427, bin47.fa_assembly.RAST.CDS.2455, bin47.fa_assembly.RAST.CDS.1478_mRNA, bin47.fa_assembly.RAST.CDS.1475, bin47.fa_assembly.RAST.CDS.1482, bin47.fa_assembly.RAST.CDS.1875, bin47.fa_assembly.RAST.CDS.1477, bin47.fa_assembly.RAST.CDS.1485_mRNA, bin47.fa_assembly.RAST.CDS.425, bin47.fa_assembly.RAST.CDS.1874_mRNA, bin47.fa_assembly.RAST.CDS.1484_mRNA, bin47.fa_assembly.RAST.CDS.1871_mRNA, bin47.fa_assembly.RAST.CDS.426, bin47.fa_assembly.RAST.CDS.2454, bin47.fa_assembly.RAST.CDS.2451, bin47.fa_assembly.RAST.CDS.427_mRNA, bin47.fa_assembly.RAST.CDS.428, bin47.fa_assembly.RAST.CDS.1483, bin47.fa_assembly.RAST.CDS.1475_mRNA, bin47.fa_assembly.RAST.CDS.2453_mRNA, bin47.fa_assembly.RAST.CDS.428_mRNA, bin47.fa_assembly.RAST.CDS.700_mRNA, bin47.fa_assembly.RAST.CDS.700, bin47.fa_assembly.RAST.CDS.1437_mRNA, bin47.fa_assembly.RAST.CDS.1437, bin47.fa_assembly.RAST.CDS.2040, bin47.fa_assembly.RAST.CDS.2039, bin47.fa_assembly.RAST.CDS.2521, bin47.fa_assembly.RAST.CDS.1907, bin47.fa_assembly.RAST.CDS.956, bin47.fa_assembly.RAST.CDS.298, bin47.fa_assembly.RAST.CDS.957

Subsystem: Transport, Inner Membrane